Model Exported from COBRA Toolbox (emilpaulitz/PCM): Pantothenate and CoA biosynthesis
Organism: an organism or community that the file does not name
10 reactions and 7 genes.

1. L-Valine:2-oxoglutarate aminotransferase, EC 2.6.1.42
   alpha-Ketoglutarate, 2-Oxoglutarate + L-Valine <=> Glutamate + 3-Methyl-2-oxobutanoate  (chloroplast)

2. (R)-2,3-Dihydroxy-3-methylbutanoate hydro-lyase, EC 4.2.1.9
   (R)-2,3-dihydroxy-3-methylbutanoate <=> H2O, water + 3-Methyl-2-oxobutanoate  (chloroplast)

3. 3-ureidopropanoate amidohydrolase, EC 3.5.1.6
   H2O, water + H+, proton + 3-Ureidopropionate => CO2, carbon dioxide + Ammonia + beta-Alanine  (chloroplast)
   Genes: unknown gene
   Note: Evidence and GPR from Uniprot or BRENDA

4. (R)-pantoate:beta-alanine ligase (AMP-forming), EC 6.3.2.1
   Adenosine 5-triphosphate + beta-Alanine + (R)-Pantoate => Diphosphate, Pyrophosphate + Adenosine 5-monophosphate + H+, proton + Pantothenate  (chloroplast)
   Genes: Potri.002G240800
   Note: Evidence and GPR from Uniprot or BRENDA

5. (R)-2,3-dihydroxy-3-methylbutanoate:NADP+ oxidoreductase (isomerizing), EC 1.1.1.86
   NADP+ + (R)-2,3-dihydroxy-3-methylbutanoate <=> NADPH + H+, proton + 2-Acetolactate  (chloroplast)
   Genes: lcl_JAHRHJ020003813.1_prot_KAH9288478.1_1088 or lcl_JAHRHJ020003813.1_prot_KAH9288480.1_1090

6. 5,6-Dihydrouracil:NADP+ oxidoreductase, EC 1.3.1.2
   NADP+ + 5,6-Dihydrouracil <=> NADPH + H+, proton + Uracil  (chloroplast)
   Genes: lcl_JAHRHJ020000003.1_prot_KAH9320937.1_526

7. (R)-pantoate:NADP+ 2-oxidoreductase, EC 1.1.1.169
   NADPH + H+, proton + 2-Dehydropantoate => NADP+ + (R)-Pantoate  (chloroplast)
   Genes: lcl_JAHRHJ020000007.1_prot_KAH9308798.1_1637
   Note: Evidence and GPR from Uniprot or BRENDA

8. ATP:pantetheine-4'-phosphate adenylyltransferase, EC 2.7.7.3
   Adenosine 5-triphosphate + H+, proton + Pantetheine 4'-phosphate => Diphosphate, Pyrophosphate + Dephospho-CoA  (chloroplast)
   Note: Evidence and GPR from Uniprot or BRENDA

9. 5,6-dihydrouracil amidohydrolase, EC 3.5.2.2
   H2O, water + 5,6-Dihydrouracil <=> 3-Ureidopropionate  (chloroplast)
   Genes: unknown gene
   Note: Evidence and GPR from Uniprot or BRENDA

10. N-[(R)-4'-phosphopantothenoyl]-L-cysteine carboxy-lyase, EC 4.1.1.36
   (R)-4'-Phosphopantothenoyl-L-cysteine => CO2, carbon dioxide + Pantetheine 4'-phosphate  (chloroplast)
   Genes: Potri.015G089600 or Potri.015G089400
   Note: Evidence and GPR from Uniprot or BRENDA

Genes: lcl_JAHRHJ020003813.1_prot_KAH9288478.1_1088, lcl_JAHRHJ020003813.1_prot_KAH9288480.1_1090, lcl_JAHRHJ020000003.1_prot_KAH9320937.1_526, lcl_JAHRHJ020000007.1_prot_KAH9308798.1_1637, Potri.015G089600, Potri.015G089400, Potri.002G240800